No description (dengxiao01/model_contorl): genome-scale metabolic model of Rhodospirillum rubrum ATCC 11170
File rhea_RHORT.COBRA-sbml3.xml in the GitHub repository dengxiao01/model_contorl.
Description: No description
Organism: Rhodospirillum rubrum (strain ATCC 11170 / ATH 1.1.1 / DSM 467 / LMG 4362 / NCIMB 8255 / S1) (Strain: ATCC 11170 / ATH 1.1.1 / DSM 467 / LMG 4362 / NCIMB 8255 / S1)
Lineage: Bacteria, Proteobacteria, Alphaproteobacteria, Rhodospirillales, Rhodospirillaceae, Rhodospirillum

The model has 219 reactions, 397 metabolites and 207 genes. Metabolites by compartment: generic compartment 1 397.
The model file names no subsystems; reactions are grouped by the subsystem or pathway that their identifiers have in BiGG, VMH, KEGG or MetaCyc, so a group may be only a fragment of its pathway.

Subsystems (reactions, genes):
- Reactions with no subsystem: 97, 96
- Nucleotide Salvage Pathway: 12, 9
- Histidine metabolism: 11, 12
- Cofactor and Prosthetic Group Biosynthesis: 10, 9
- Purine and Pyrimidine Biosynthesis: 9, 9
- Arginine and proline metabolism: 8, 8
- Cell Envelope Biosynthesis: 7, 6
- Tyrosine, Tryptophan, and Phenylalanine Metabolism: 6, 6
- Alternate Carbon Metabolism: 3, 3
- Threonine and Lysine Metabolism: 3, 3
- Glycolysis / Gluconeogenesis: 3, 3
- Peptidoglycan biosynthesis: 3, 4
- 5'-deoxyadenosine degradation I: 3, 3
- Valine, leucine, and isoleucine metabolism: 3, 3
- Phenylalanine, tyrosine and tryptophan biosynthesis: 2, 2
- Pentose phosphate pathway: 2, 2
- Lipopolysaccharide biosynthesis: 2, 1
- Biosynthesis of steroids: 2, 1
- Folate Metabolism: 2, 1
- Nucleotides: 2, 2
- Glutamate metabolism: 1, 2
- Glutamate metabolism;Glutathione metabolism: 1, 1
- Citric Acid Cycle: 1, 1
- Tetrahydrobiopterin: 1, 1
- Cofactor biosynthesis: Thiamine (B1): 1, 1
- Vitamin B6 metabolism: 1, 1
- Purine metabolism: 1, 1
- S-methyl-5-thio-alpha-D-ribose 1-phosphate degradation II: 1, 1
- molybdenum cofactor biosynthesis: 1, 1
- adenosylcobalamin biosynthesis II (aerobic): 1, 1
- CDP-diacylglycerol biosynthesis III: 1, 1
- anhydromuropeptides recycling II: 1, 1
- Starch and sucrose metabolism: 1, 1
- Cysteine and methionine metabolism: 1, 1
- Oxidative Phosphorylation: 1, 1
- D-Glutamine and D-glutamate metabolism: 1, 1
- Biomass and maintenance functions: 1, 2
- Porphyrin and chlorophyll metabolism: 1, 1
- Thiamine metabolism: 1, 2
- S-methyl-5-thio-alpha-D-ribose 1-phosphate degradation III: 1, 1
- Pantothenate and CoA biosynthesis: 1, 1
- Glycine and Serine Metabolism: 1, 2
- Methionine Metabolism: 1, 2
- TCA cycle;CO2 fixation: 1, 1
- Cofactor and Prosthetic Group Biosynthesis, Pantothenate and CoA Biosynthesis: 1, 1
- Glyoxylate and dicarboxylate metabolism: 1, 1
- Carbon fixation in photosynthetic organisms: 1, 1
- Alanine and Aspartate Metabolism: 1, 1
- Glycerophospholipid metabolism: 1, 1